Arginine biosynthesis - Bacillus cereus 03BB102
KEGG pathway bcx00220
Organism: Bacillus cereus 03BB102 (Prokaryotes > Bacteria > Bacilli > Bacillus)
Projected from a reference pathway through KEGG orthologs, so not all of it need apply to this organism.
Class: Metabolism > Amino acid metabolism

[Ornithine biosynthesis, glutamate => ornithine (module M00028, complete in this genome)]
1. L-Glutamate => N-Acetyl-L-glutamate. Acetyl-CoA + L-Glutamate <=> CoA + N-Acetyl-L-glutamate (R00259, EC 2.3.1.1). Catalysed by amino-acid N-acetyltransferase: BCA_0894; glutamate N-acetyltransferase / amino-acid N-acetyltransferase: argJ (BCA_4244).
2. N-Acetyl-L-glutamate => N-Acetyl-L-glutamate 5-phosphate. ATP + N-Acetyl-L-glutamate <=> ADP + N-Acetyl-L-glutamate 5-phosphate (R02649, EC 2.7.2.8). Catalysed by acetylglutamate kinase: argB (BCA_4243).
3. N-Acetyl-L-glutamate 5-phosphate => N-Acetyl-L-glutamate 5-semialdehyde. N-Acetyl-L-glutamate 5-semialdehyde + Orthophosphate + NADP+ <=> N-Acetyl-L-glutamate 5-phosphate + NADPH + H+ (R03443, EC 1.2.1.38). Catalysed by N-acetyl-gamma-glutamyl-phosphate reductase: argC (BCA_4245).
4. N-Acetyl-L-glutamate 5-semialdehyde => N-Acetylornithine. N-Acetylornithine + 2-Oxoglutarate <=> N-Acetyl-L-glutamate 5-semialdehyde + L-Glutamate (R02283, EC 2.6.1.11). Catalysed by acetylornithine/N-succinyldiaminopimelate aminotransferase: BCA_3094, argD (BCA_4242).
5. N-Acetylornithine => L-Ornithine. N-Acetylornithine + H2O <=> Acetate + L-Ornithine (R00669, EC 3.5.1.16). Catalysed by acetylornithine deacetylase: BCA_2378. Alternatively: N-Acetylornithine + L-Glutamate <=> L-Ornithine + N-Acetyl-L-glutamate (R02282, EC 2.3.1.35). Catalysed by glutamate N-acetyltransferase / amino-acid N-acetyltransferase: argJ.

[Arginine biosynthesis, ornithine => arginine (module M00844, complete in this genome)]
1. Carbamoyl phosphate + L-Ornithine => L-Citrulline. Carbamoyl phosphate + L-Ornithine <=> Orthophosphate + L-Citrulline (R01398, EC 2.1.3.3). Catalysed by ornithine carbamoyltransferase: argF (BCA_4241).
2. L-Citrulline + L-Aspartate => N-(L-Arginino)succinate. ATP + L-Citrulline + L-Aspartate <=> AMP + Diphosphate + N-(L-Arginino)succinate (R01954, EC 6.3.4.5). Catalysed by argininosuccinate synthase: argG (BCA_4746).
3. N-(L-Arginino)succinate => L-Arginine + Fumarate. N-(L-Arginino)succinate <=> Fumarate + L-Arginine (R01086, EC 4.3.2.1). Catalysed by argininosuccinate lyase: argH (BCA_4745), argH1 (BCA_3643).

[Ornithine-ammonia cycle (module M00978, partly present)]
1. Ammonia => L-Glutamine. ATP + L-Glutamate + Ammonia <=> ADP + Orthophosphate + L-Glutamine (R00253, EC 6.3.1.2). Catalysed by glutamine synthetase: glnA (BCA_3794).
2. L-Glutamine => Carbamoyl phosphate. 2 ATP + L-Glutamine + HCO3- + H2O <=> 2 ADP + Orthophosphate + L-Glutamate + Carbamoyl phosphate (R00575, EC 6.3.5.5). Catalysed by carbamoyl-phosphate synthase large subunit: carB (BCA_3987); carbamoyl-phosphate synthase small subunit: BCA_3988.
3. Carbamoyl phosphate => L-Citrulline. Reaction R01398 (argF), as in step 1 of module M00844.
4. L-Citrulline => N-(L-Arginino)succinate. Reaction R01954 (argG), as in step 2 of module M00844.
5. N-(L-Arginino)succinate => L-Arginine. Reaction R01086 (argH, argH1), as in step 3 of module M00844.
6. L-Arginine => CO2 + Ammonia. Reaction R13308. No gene is listed for this step.

[Further reactions]
N-Acetyl-L-citrulline => L-Citrulline. N-Acetyl-L-citrulline + H2O <=> Acetate + L-Citrulline (R09107, EC 3.5.1.16). Catalysed by acetylornithine deacetylase: BCA_2378.
L-Arginine => L-Ornithine + Urea. L-Arginine + H2O <=> L-Ornithine + Urea (R00551, EC 3.5.3.1). Catalysed by arginase: rocF (BCA_0196).
L-Glutamate <=> Ammonia. L-Glutamate + NAD+ + H2O <=> 2-Oxoglutarate + Ammonia + NADH + H+ (R00243, EC 1.4.1.2). Catalysed by glutamate dehydrogenase: gudB (BCA_1550).
L-Arginine <=> L-Citrulline. 2 L-Arginine + 3 Reduced flavodoxin + 4 Oxygen <=> 2 L-Citrulline + 2 Nitric oxide + 3 Oxidized flavodoxin + 4 H2O (R11711, EC 1.14.14.47). Catalysed by nitric-oxide synthase, bacterial: nos (BCA_5597).
L-Glutamine => Ammonia. L-Glutamine + H2O <=> L-Glutamate + Ammonia (R00256, EC 3.5.1.2, 6.3.5.5). Catalysed by glutaminase: glsA1 (BCA_0519); carbamoyl-phosphate synthase large subunit: carB; carbamoyl-phosphate synthase small subunit: BCA_3988; phosphoribosylformylglycinamidine synthase subunit PurQ / glutaminase: purQ (BCA_0367).
2-Oxoglutarate => L-Glutamate. L-Aspartate + 2-Oxoglutarate <=> Oxaloacetate + L-Glutamate (R00355, EC 2.6.1.1). Catalysed by aspartate aminotransferase: aspB (BCA_1604).

[Modules complete in this genome]
Ornithine biosynthesis, glutamate => ornithine (M00028)
Arginine biosynthesis, ornithine => arginine (M00844)
